AGORA 1.03 Brevibacterium casei S18, a genome-scale metabolic model of Brevibacterium casei S18: subsystems with one or two reactions

- 4-nitrophenyl phosphate(2-) + Water -> proton + hydrogenphosphate + 4-Hydroxynitrobenzene, p-Nitrophenol in the cytosol. 4-Nitrophenyl phosphate phosphohydrolase, encoded by g.25726.CDS.2875.
Subsystem: Aminobenzoate degradation

- dTTP + D-Glucose 1-phosphate + proton -> dTDP-glucose(2-) + Diphosphate in the cytosol. Glucose-1-Phosphate Thymidylyltransferase (EC 2.7.7.24), encoded by unknown gene.
- dTDP-glucose(2-) -> dTDP-4-dehydro-6-deoxy-alpha-D-glucose(2-) + Water in the cytosol. DTDPglucose 4, 6-Dehydratase (EC 4.2.1.46), encoded by unknown gene.
Subsystem: Nucleotide sugar metabolism

- ATP + L-glutamate(1-) + tRNA (Glu) -> AMP + L-Glutamyl-tRNA(Glu) + Diphosphate in the cytosol. Glutamyl-tRNA synthetase (EC 6.1.1, 6.1.1.17, 6.1.1.24), encoded by g.25726.CDS.1763.
Subsystem: tRNA Charging

- GTP + Water -> 7,8-dihydroneopterin 3-triphosphate(4-) + Formate + proton in the cytosol. GTP Cyclohydrolase I (EC 3.5.4.16), encoded by 1229781.4.peg.3099.
- 4a-hydroxytetrahydrobiopterin -> 6,7-dihydrobiopterin + Water in the cytosol. Tetrahydrobiopterin-4A-Carbinolamine Dehydratase, encoded by g.25726.CDS.3000.
Subsystem: Tetrahydrobiopterin metabolism

- Water + Isochorismate -> 2,3-Dihydro-2,3-dihydroxybenzoate + pyruvate in the cytosol. isochorismatase (EC 3.3.2.1), encoded by g.25726.CDS.1384 or g.25726.CDS.545.
Subsystem: Biosynthesis of siderophore group nonribosomal peptides

- Isopentenyl diphosphate <-> Dimethylallyl diphosphate in the cytosol. Isopentenyl-Diphosphate D-Isomerase (EC 5.3.3.2), encoded by g.25726.CDS.1203 or g.25726.CDS.2389.
- ATP + (R)-mevalonate -> (R)-5-phosphonatomevalonate(3-) + ADP + proton in the cytosol. Mevalonate Kinase (ATP) Cytosol, encoded by g.25726.CDS.407.
Subsystem: Squalene and cholesterol synthesis

- L-cysteate(1-) + proton -> carbon dioxide + Taurine in the cytosol. 3-Sulfoalanine Carboxy-Lyase (EC 4.1.1.15, 4.1.1.29), encoded by g.25726.CDS.1423.
Subsystem: Taurine and hypotaurine metabolism

- Nicotinamide adenine dinucleotide - reduced + 2 Nitric oxide + 2 O2 -> proton + Nicotinamide adenine dinucleotide + 2 Nitrate in the cytosol. nitric oxide dioxygenase (EC 1.14.12.17), encoded by g.25726.CDS.2606.
- Nicotinamide adenine dinucleotide phosphate - reduced + 2 Nitric oxide + 2 O2 -> proton + Nicotinamide adenine dinucleotide phosphate + 2 Nitrate in the cytosol. nitric oxide dioxygenase (EC 1.14.12.17), encoded by g.25726.CDS.2606.
Subsystem: Nitrogen metabolism

- Nicotinamide adenine dinucleotide + All-trans-Retinol <-> proton + Nicotinamide adenine dinucleotide - reduced + All-trans-Retinal in the cytosol. Retinol Dehydrogenase (All-Trans) (EC 1.1.1.1, 1.1.1.105), encoded by g.25726.CDS.2114 or g.25726.CDS.2633 or g.25726.CDS.18 or g.25726.CDS.228 or g.25726.CDS.1330 or g.25726.CDS.1215.
Subsystem: Vitamin A metabolism

- choloyl-CoA(4-) + Water -> Cholate + Coenzyme A + proton in the cytosol. Palmitoyl Coenzyme A Hydrolase, encoded by g.25726.CDS.2985.
- Nicotinamide adenine dinucleotide + 5beta-cholestane-3alpha,7alpha,26-triol <-> proton + Nicotinamide adenine dinucleotide - reduced + 3alpha,7alpha-dihydroxy-5beta-cholestan-26-al in the cytosol. Alcohol Dehydrogenase Bile Acid Biosynthesis, encoded by g.25726.CDS.2114 or g.25726.CDS.2633 or g.25726.CDS.18 or g.25726.CDS.1215 or g.25726.CDS.1330 or g.25726.CDS.228.
Subsystem: Bile acid synthesis

- ATP + Lipoate <-> lipoyl-AMP(1-) + Diphosphate in the cytosol. RE1944 (EC 2.7.7.63, 6.3.1.20), encoded by g.25726.CDS.3255 or g.25726.CDS.1928.
Subsystem: Lipoate metabolism

- Water + Se-Adenosylselenohomocysteine -> Adenosine + Selenohomocysteine in the cytosol. Se-Adenosylselenohomocysteine Hydrolase (EC 3.3.1.1), encoded by g.25726.CDS.545 or g.25726.CDS.1384.
- ATP + Water + Selenide -> AMP + hydrogenphosphate + Selenophosphate in the cytosol. Selenophosphate Synthase (EC 2.7.9.3), encoded by g.25726.CDS.1747.
Subsystem: Selenoamino acid metabolism

- 3beta-hydroxyandrost-5-en-17-one 3-sulfate(1-) + Water -> 3beta-hydroxyandrost-5-en-17-one + proton + sulfate in the cytosol. Steryl-Sulfatase (EC 3.1.6.2), encoded by g.25726.CDS.2153.
Subsystem: Steroid metabolism

- Water + Peptide-L-methionine + Oxidized thioredoxin <-> Peptide-L-methionine (R)-S-oxide + Reduced thioredoxin in the cytosol. Peptide-methionine thioredoxin-disulfide S-oxidoreductase, encoded by g.25726.CDS.1751.
Subsystem: Others

- N-[(R)-pantothenoyl]-L-cysteinate + ATP <-> N-((R)-4-Phosphopantothenoyl)-L-cysteine + ADP + proton in the cytosol. ATP:Pantothenate 4-Phosphotransferase (EC 2.7.1.33), encoded by g.25726.CDS.704.
Subsystem: CoA catabolism